Glycine, serine and threonine metabolism in Acidithiobacillus ferrivorans SS3
Subsystem of Path2Models BMID000000141132, a genome-scale metabolic model of Acidithiobacillus ferrivorans SS3. It holds 26 reactions and 44 genes.
The model assigns no subsystems; reactions are grouped by the KEGG pathway of their KEGG reaction, so a group may be only a fragment of its pathway. Arrows are two-way because the pipeline did not curate directions.

reaction | equation | compartment | EC | gene rule | PMID
ATP:L-aspartate 4-phosphotransferase | ATP + L-aspartate(1-) <=> 4-phosphonato-L-aspartic acid(2-) + ADP | intracellular | 2.7.2.4 | Acife_2635 or MetaCyc_GH39_2675_MONOMER | -
L-Aspartate-4-semialdehyde:NADP+ oxidoreductase (phosphorylating) | H(+) + 4-phosphonato-L-aspartic acid(2-) + NADPH <=> L-aspartate 4-semialdehyde + NADP(+) + phosphate | intracellular | 1.2.1.11 | Acife_2202 or MetaCyc_GH39_2233_MONOMER | -
L-Homoserine:NAD+ oxidoreductase | H(+) + NADH(2-) + L-aspartate 4-semialdehyde <=> L-homoserine zwitterion + NAD(+) | intracellular | 1.1.1.3 | Acife_0865 | -
ATP:L-homoserine O-phosphotransferase | H(+) + O-phosphonato-L-homoserine(2-) + ADP <=> ATP + L-homoserine zwitterion | intracellular | 2.7.1.39 | Acife_3102 or MetaCyc_GH39_3158_MONOMER | -
L-homoserine:NADP+ oxidoreductase | H(+) + L-aspartate 4-semialdehyde + NADPH <=> L-homoserine zwitterion + NADP(+) | intracellular | 1.1.1.3 | Acife_0865 or MetaCyc_GH39_872_MONOMER | -
dihydrolipoylprotein:NAD+ oxidoreductase | H(+) + NADH(2-) + lipoylprotein <=> dihydrolipoylprotein + NAD(+) | intracellular | 1.8.1.4 | Acife_1430 or Acife_1801 or Acife_3080 | -
S-aminomethyldihydrolipoylprotein:(6S)-tetrahydrofolate aminomethyltransferase (ammonia-forming) | NH4(+) + dihydrolipoylprotein + (6R)-5,10-methylenetetrahydrofolate <=> (6S)-5,6,7,8-tetrahydrofolate + S(8)-aminomethyldihydrolipoylprotein | intracellular | 2.1.2.10 | Acife_1788 or Acife_2736 | -
glycine:lipoylprotein oxidoreductase (decarboxylating and acceptor-aminomethylating) | CO(2) + S(8)-aminomethyldihydrolipoylprotein <=> glycine + lipoylprotein | intracellular | 1.4.4.2 | Acife_1785 or Acife_1786 | -
5,10-Methylenetetrahydrofolate:glycine hydroxymethyltransferase | (6R)-5,10-methylenetetrahydrofolate + H2O + glycine <=> L-serine + (6S)-5,6,7,8-tetrahydrofolate | intracellular | 2.1.2.1 | Acife_2736 or Acife_1788 or MetaCyc_GH39_2786_MONOMER | -
O-phospho-L-serine phosphohydrolase | H2O + O-phospho-L-serine <=> L-serine + phosphate | intracellular | 3.1.3.2, 3.1.3.26, 3.1.3.3, 3.1.3.8 | Acife_2669 or MetaCyc_GH39_2715_MONOMER | -
L-serine ammonia-lyase | NH4(+) + pyruvate <=> L-serine | intracellular | 4.2.1.13, 4.3.1.15, 4.3.1.17, 4.3.1.19 | Acife_2175 | -
CDP-diacylglycerol:L-serine 3-phosphatidyltransferase | H(+) + CMP + 3-sn-phosphatidyl-L-serine <=> a CDP-diacylglycerol + L-serine | intracellular | 2.7.8.8 | Acife_2149 or MetaCyc_GH39_2179_MONOMER | -
L-serine hydro-lyase [adding 1-C-(indol-3-yl)glycerol 3-phosphate; L-tryptophan and glyceraldehyde-3-phosphate-forming] | H2O + D-glyceraldehyde 3-phosphate + L-tryptophan zwitterion <=> L-serine + (1S,2R)-1-C-(indol-3-yl)glycerol 3-phosphate(2-) | intracellular | 4.2.1.20 | Acife_1474 or Acife_2197 or Acife_2198 or MetaCyc_GH39_1498_MONOMER or MetaCyc_GH39_2228_MONOMER or MetaCyc_GH39_2229_MONOMER | -
L-Serine:glyoxylate aminotransferase | L-serine + glyoxylate <=> glycine + 3-hydroxypyruvate | intracellular | 2.6.1.45 | Acife_2736 | -
sarcosine:oxygen oxidoreductase (demethylating) | H2O + sarcosine + dioxygen <=> hydrogen peroxide + glycine + formaldehyde | intracellular | 1.5.3.1 | - | -
L-serine hydro-lyase (adding homocysteine; L-cystathionine-forming) | H2O + L-cystathionine dizwitterion <=> homocysteine zwitterion + L-serine | intracellular | 4.2.1.22 | MetaCyc_GH39_322_MONOMER | -
Trimethylaminoacetate:L-homosysteine S-methyltransferase | homocysteine zwitterion + betaine <=> N,N-dimethylglycine zwitterion + L-methionine zwitterion | intracellular | 2.1.1.5 | Acife_2742 | -
3-Phospho-D-glycerate:NAD+ 2-oxidoreductase | H(+) + NADH(2-) + 3-phospho-hydroxypyruvate <=> 3-phospho-D-glycerate + NAD(+) | intracellular | 1.1.1.95 | - | -
2-Phospho-D-glycerate 2,3-phosphomutase | 3-phospho-D-glycerate <=> 2-phospho-D-glycerate | intracellular | 5.4.2.1, 5.4.2.4 | Acife_0783 or Acife_0964 or Acife_1005 or Acife_2010 or Acife_2889 or MetaCyc_GH39_791_MONOMER or MetaCyc_GH39_971_MONOMER or MetaCyc_GH39_2040_MONOMER or MetaCyc_GH39_2940_MONOMER | -
L-threonine:NAD+ oxidoreductase | 2 H(+) + NADH(2-) + L-2-amino-3-oxobutanoate <=> L-threonine zwitterion + NAD(+) | intracellular | 1.1.1.103 | - | -
L-threonine ammonia-lyase (2-oxobutanoate-forming) | NH4(+) + 2-oxobutanoate <=> L-threonine zwitterion | intracellular | 4.3.1.19 | Acife_2175 or MetaCyc_GH39_2205_MONOMER | -
O-phospho-L-homoserine phosphate-lyase (adding water;L-threonine-forming) | O-phosphonato-L-homoserine(2-) + H2O <=> L-threonine zwitterion + phosphate | intracellular | 4.2.3.1, 4.2.99.2 | Acife_0866 or MetaCyc_GH39_873_MONOMER | -
3-Phosphoserine:2-oxoglutarate aminotransferase | 2-oxoglutarate + O-phospho-L-serine <=> 3-phospho-hydroxypyruvate + L-glutamate | intracellular | 2.6.1.52 | Acife_1388 or MetaCyc_GH39_1408_MONOMER | -
Creatine amidinohydrolase | H2O + creatine zwitterion <=> urea + sarcosine | intracellular | 3.5.3.3 | - | -
L-cystathionine cysteine-lyase (deaminating; 2-oxobutanoate-forming) | H2O + L-cystathionine dizwitterion <=> NH4(+) + 2-oxobutanoate + L-cysteine zwitterion | intracellular | 4.4.1.1 | MetaCyc_GH39_322_MONOMER | -
aminoacetone:oxygen oxidoreductase(deaminating) | NH4(+) + hydrogen peroxide + methylglyoxal <=> ammonioacetone + H2O + dioxygen | intracellular | 1.4.3.21, 1.4.3.4 | Acife_1622 | -